Gut microbiome atlas model msp_0086: Vitamin B6 metabolism
Organism: [Clostridium] symbiosum (metagenomic species pangenome msp_0086)
8 reactions.
The model file names no subsystems; reactions are grouped by the subsystem or pathway that their identifiers have in BiGG, VMH, KEGG or MetaCyc, so a group may be only a fragment of its pathway.

1. ATP:pyridoxal 5'-phosphotransferase (rxn00124), EC 2.7.1.35
   ATP + Pyridoxal → ADP + Pyridoxal phosphate  (cytosol)

2. ATP:pyridoxal 5'-phosphotransferase (rxn01396), EC 2.7.1.35
   ATP + Pyridoxol → ADP + Pyridoxine phosphate  (cytosol)

3. ATP:pyridoxal 5'-phosphotransferase (rxn01807), EC 2.7.1.35
   ATP + PM → ADP + Pyridoxamine phosphate  (cytosol)

4. 4-Pyridoxolactone lactonohydrolase (rxn02145), EC 3.1.1.27
   H2O + 4-Pyridoxolactone → H+ + 4-Pyridoxate  (cytosol)

5. O-Phospho-4-hydroxy-L-threonine:2-oxoglutarate aminotransferase (rxn03445), EC 2.6.1.52
   2-Oxoglutarate + 4-(Phosphonooxy)-threonine ⇌ L-Glutamate + 2-Oxo-3-hydroxy-4-phosphobutanoate  (cytosol)

6. O-Phospho-4-hydroxy-L-threonine phospho-lyase (adding water) (rxn03446), EC 4.2.3.1
   H2O + 4-(Phosphonooxy)-threonine → Phosphate + H+ + 4-Hydroxy-L-threonine  (cytosol)

7. NAD-dependent threonine 4-phosphate dehydrogenase (rxn03951), EC 1.1.1.262
   NAD + 4-(Phosphonooxy)-threonine ⇌ NADH + H+ + 2-Amino-3-oxo-4-phosphonooxybutyrate  (cytosol)

8. rxn05116
   H+ + 2-Amino-3-oxo-4-phosphonooxybutyrate → CO2 + 3-Amino-2-oxopropyl phosphate  (cytosol)